Path2Models BMID000000142115: Amino sugar and nucleotide sugar metabolism
Organism: Pseudomonas stutzeri CCUG 29243
19 reactions and 18 genes.
The model assigns no subsystems; reactions are grouped by the KEGG pathway of their KEGG reaction, so a group may be only a fragment of its pathway. Arrows are two-way because the pipeline did not curate directions.

- UDP-D-glucose(2-) ⇌ UDP-alpha-D-galactose in the intracellular. UDP-glucose 4-epimerase (EC 5.1.3.2), encoded by A458_00380 or A458_17755.
- UDP-N-acetyl-alpha-D-glucosamine(2-) + phosphoenolpyruvate ⇌ UDP-N-acetyl-3-O-(1-carboxylatovinyl)-alpha-D-glucosamine + phosphate in the intracellular. Phosphoenolpyruvate:UDP-N-acetyl-D-glucosamine 1-carboxyvinyl-transferase (EC 2.5.1.7), encoded by A458_16540.
- H(+) + NADH(2-) + UDP-N-acetyl-3-O-(1-carboxylatovinyl)-alpha-D-glucosamine ⇌ UDP-N-acetyl-alpha-D-muramate + NAD(+) in the intracellular. UDP-N-acetylmuramate:NADP+ oxidoreductase (EC 1.1.1.158), encoded by A458_13915.
- H(+) + UDP-N-acetyl-3-O-(1-carboxylatovinyl)-alpha-D-glucosamine + NADPH ⇌ NADP(+) + UDP-N-acetyl-alpha-D-muramate in the intracellular. UDP-N-acetylmuramate:NADP+ oxidoreductase (EC 1.1.1.158), encoded by A458_13915.
- N,N'-diacetylchitobiose + H2O ⇌ 2 N-acetyl-D-glucosamine in the intracellular. chitobiose N-acetylglucosaminohydrolase (EC 3.2.1.52), encoded by A458_12100.
- beta-D-fructofuranose 6-phosphate(2-) ⇌ alpha-D-glucose 6-phosphate(2-) in the intracellular. alpha-D-Glucose 6-phosphate ketol-isomerase (EC 5.3.1.9), encoded by A458_04190.
- alpha-D-glucose 6-phosphate(2-) ⇌ alpha-D-glucose 1-phosphate(2-) in the intracellular. alpha-D-Glucose 1-phosphate 1,6-phosphomutase (EC 5.4.2.10, 5.4.2.2, 5.4.2.5, 5.4.2.6, 5.4.2.8), encoded by A458_00245 or A458_19045.
- H(+) + diphosphate(3-) + UDP-D-glucose(2-) ⇌ H(+) + UTP (3-) + alpha-D-glucose 1-phosphate(2-) in the intracellular. UTP:alpha-D-glucose-1-phosphate uridylyltransferase (EC 2.7.7.9), encoded by A458_10190.
- H(+) + diphosphate(3-) + UDP-N-acetyl-alpha-D-glucosamine(2-) ⇌ H(+) + UTP (3-) + N-acetyl-alpha-D-glucosamine 1-phosphate(2-) in the intracellular. UTP:N-acetyl-alpha-D-glucosamine-1-phosphate uridylyltransferase (EC 2.7.7.23), encoded by A458_21710.
- H(+) + CoA + N-acetyl-alpha-D-glucosamine 1-phosphate(2-) ⇌ acetyl-CoA(4-) + alpha-D-glucosamine 1-phosphate(1-) in the intracellular. Acetyl-CoA:D-glucosamine-1-phosphate N-acetyltransferase (EC 2.3.1.157), encoded by A458_21710.
- alpha-D-glucosamine 1-phosphate(1-) ⇌ 2-ammonio-2-deoxy-D-glucopyranose 6-phosphate(1-) in the intracellular. D-Glucosamine 1-phosphate 1,6-phosphomutase (EC 5.4.2.10, 5.4.2.2), encoded by A458_04110.
- L-glutamine zwitterion + beta-D-fructofuranose 6-phosphate(2-) ⇌ 2-ammonio-2-deoxy-D-glucopyranose 6-phosphate(1-) + L-glutamate in the intracellular. L-glutamine:D-fructose-6-phosphate isomerase (deaminating) (EC 2.6.1.16), encoded by A458_21700 or A458_07140 or A458_11035.
- H2O + 2-ammonio-2-deoxy-D-glucopyranose 6-phosphate(1-) ⇌ NH4(+) + beta-D-fructofuranose 6-phosphate(2-) in the intracellular. D-glucosamine-6-phosphate aminohydrolase (ketol isomerizing) (EC 3.5.99.6), encoded by A458_07140 or A458_11035 or A458_21700.
- H(+) + ADP + beta-D-fructofuranose 6-phosphate(2-) ⇌ beta-D-fructofuranose + ATP in the intracellular. ATP:D-fructose 6-phosphotransferase (EC 2.7.1.1, 2.7.1.4), encoded by A458_09850.
- H(+) + alpha-D-glucose 6-phosphate(2-) + ADP ⇌ ATP + alpha-D-glucose in the intracellular. ATP:alpha-D-glucose 6-phosphotransferase (EC 2.7.1.1, 2.7.1.2), encoded by A458_12995 or A458_14100.
- an oligophosphate + alpha-D-glucose ⇌ an oligophosphate + alpha-D-glucose 6-phosphate(2-) in the intracellular. Polyphosphate:D-glucose 6-phosphotransferase (EC 2.7.1.63), encoded by A458_12995 or A458_14100.
- alpha-D-mannose 1-phosphate(2-) ⇌ D-mannopyranose 6-phosphate(2-) in the intracellular. D-mannose 6-phosphate 1,6-phosphomutase (EC 5.4.2.8), encoded by A458_19045.
- H(+) + GTP + alpha-D-mannose 1-phosphate(2-) ⇌ diphosphate(3-) + GDP-alpha-D-mannose in the intracellular. GTP:alpha-D-mannose-1-phosphate guanylyltransferase (EC 2.7.7.13), encoded by A458_02405.
- H(+) + GDP-alpha-D-mannose + phosphate ⇌ H(+) + GDP(2-) + alpha-D-mannose 1-phosphate(2-) in the intracellular. GDP:D-mannose-1-phosphate guanylyltransferase (EC 2.7.7.22), encoded by A458_02405.